One subsystem of Idiomarina loihiensis L2TR SEED model (ModelSEED/ProjectNotebooks), a genome-scale metabolic model of Idiomarina loihiensis L2TR: 7 reactions and 8 genes.

1. Shikimate:NADP+ 5-oxidoreductase, EC 1.1.1.25
   NADP + Shikimate <=> NADPH + H+ + 3-Dehydroshikimate  (cytosol)
   Genes: peg.74

2. Phosphoenolpyruvate:D-erythrose-4-phosphate, EC 2.5.1.54
   H2O + Phosphoenolpyruvate + D-Erythrose4-phosphate => Phosphate + H+ + DAHP  (cytosol)
   Genes: peg.1532 or peg.1546

3. 2-Dehydro-3-deoxy-D-arabino-heptonate 7-phosphate phosphate-lyase, EC 4.2.3.4
   DAHP => Phosphate + H+ + 5-Dehydroquinate  (cytosol)
   Genes: peg.2460

4. 3-Dehydroquinate hydro-lyase, EC 4.2.1.10
   5-Dehydroquinate => H2O + 3-Dehydroshikimate  (cytosol)
   Genes: peg.2271

5. ATP:shikimate 3-phosphotransferase, EC 2.7.1.71
   ATP + Shikimate <=> ADP + 3-phosphoshikimate  (cytosol)
   Genes: peg.2459

6. Phosphoenolpyruvate:3-phosphoshikimate, EC 2.5.1.19
   Phosphoenolpyruvate + 3-phosphoshikimate <=> Phosphate + H+ + 5-O--1-Carboxyvinyl-3-phosphoshikimate  (cytosol)
   Genes: peg.1609

7. 5-O-(1-Carboxyvinyl)-3-phosphoshikimate phosphate-lyase, EC 4.2.3.5
   5-O--1-Carboxyvinyl-3-phosphoshikimate => Phosphate + H+ + Chorismate  (cytosol)
   Genes: peg.645

Subsystem: Common Pathway For Synthesis of Aromatic Compounds (DAHP synthase to chorismate)